Reactions with no subsystem in an organism or community that the file does not name
Subsystem of iECO26_1355 (pascalaldo/bigg_models_data), a genome-scale metabolic model of an organism or community that the file does not name. It holds 12 reactions and 9 genes.

1. E. coli biomass objective function (iJO1366) - WT - with 53.95 GAM estimate
   0.000223 Pyridoxal 5'-phosphate [cytosol] + 2.4e-05 Co2+ [cytosol] + 0.000223 Thiamine diphosphate [cytosol] + 0.000279 Acetyl-CoA [cytosol] + 0.000223 5,6,7,8-Tetrahydrofolate [cytosol] + 0.006744 Spermidine [cytosol] + 0.004892 Phosphatidylglycerol (dihexadecanoyl, n-C16:0) [periplasm] + 0.133993 L-Tyrosine [cytosol] + 0.000223 5,10-Methylenetetrahydrofolate [cytosol] + 0.004957 phosphatidylethanolamine (dioctadec-11-enoyl, n-C18:1) [cytosol] + 0.024732 phosphatidylethanolamine (dihexadec-9enoyl, n-C16:1) [periplasm] + 0.000223 S-Adenosyl-L-methionine [cytosol] + 0.000673 three disacharide linked murein units (tetrapeptide crosslinked tetrapeptide (A2pm->D-ala) & tetrapeptide corsslinked tetrapeptide (A2pm->D-ala)) (middle of chain) [periplasm] + 7e-06 molybdopterin cytosine dinucleotide [cytosol] + 0.025612 dCTP [cytosol] + 7e-06 molybdopterin guanine dinucleotide [cytosol] + 0.004952 Chloride [cytosol] + 0.000658 Mn2+ [cytosol] + 0.000307 nickel [cytosol] + 2e-06 Biotin [cytosol] + 0.004126 Sulfate [cytosol] + 0.055234 L-Tryptophan [cytosol] + 0.000223 FAD [cytosol] + 0.000223 5-Methyltetrahydrofolate [cytosol] + 0.000223 10-Formyltetrahydrofolate [cytosol] + 7e-06 Molybdate [cytosol] + 0.282306 L-Isoleucine [cytosol] + 0.000324 Zinc [cytosol] + 0.012366 phosphatidylethanolamine (dihexadecanoyl, n-C16:0) [cytosol] + 0.002288 Phosphatidylglycerol (dioctadec-11-enoyl, n-C18:1) [cytosol] + 0.000248 [4Fe-4S] iron-sulfur cluster [cytosol] + 2.5e-05 [2Fe-2S] iron-sulfur cluster [cytosol] + 0.000223 Reduced glutathione [cytosol] + 0.001961 Phosphatidylglycerol (dioctadec-11-enoyl, n-C18:1) [periplasm] + 48.7529 H2O [cytosol] + 0.000223 2-Demethylmenaquinol 8 [cytosol] + 0.000674 Cu2+ [cytosol] + 0.000605 two disacharide linked murein units, tripeptide crosslinked tetrapeptide (A2pm->D-ala) (middle of chain) [periplasm] + 0.004952 Calcium [cytosol] + 0.025612 dGTP [cytosol] + 0.255712 L-Glutamate [cytosol] + 0.000223 Riboflavin [cytosol] + 0.005707 Phosphatidylglycerol (dihexadecanoyl, n-C16:0) [cytosol] + 0.004439 Phosphatidylglycerol (dihexadec-9-enoyl, n-C16:1) [cytosol] + 0.234232 L-Asparagine [cytosol] + 0.009618 phosphatidylethanolamine (dihexadec-9enoyl, n-C16:1) [cytosol] + 0.000116 bis-molybdopterin guanine dinucleotide [cytosol] + 0.18569 potassium [cytosol] + 0.180021 L-Phenylalanine [cytosol] + 0.255712 L-Glutamine [cytosol] + 0.092056 L-Histidine [cytosol] + 0.209684 L-Serine [cytosol] + 0.005448 two disacharide linked murein units, tetrapeptide corsslinked tetrapeptide (A2pm->D-ala) (middle of chain) [periplasm] + 0.437778 L-Leucine [cytosol] + 0.031798 phosphatidylethanolamine (dihexadecanoyl, n-C16:0) [periplasm] + 0.007428 Fe3+ [cytosol] + 0.411184 L-Valine [cytosol] + 9.8e-05 Succinyl-CoA [cytosol] + 0.03327 Putrescine [cytosol] + 0.008253 magnesium [cytosol] + 0.002944 cardiolipin (tetrahexadecanoyl, n-C16:0) [periplasm] + 0.000168 CoA [cytosol] + 0.012379 Ammonium [cytosol] + 5.5e-05 Undecaprenyl diphosphate [cytosol] + 0.140101 UTP [cytosol] + 3e-06 lipoate (protein bound) [cytosol] + 3.1e-05 Malonyl-CoA [cytosol] + 0.000223 Protoheme [cytosol] + 0.595297 Glycine [cytosol] + 0.129799 CTP [cytosol] + 0.000223 Menaquinol 8 [cytosol] + 0.012747 phosphatidylethanolamine (dioctadec-11-enoyl, n-C18:1) [periplasm] + 0.003805 Phosphatidylglycerol (dihexadec-9-enoyl, n-C16:1) [periplasm] + 0.000223 Adenosylcobalamin [cytosol] + 0.008151 core oligosaccharide lipid A [extracellular space] + 0.006388 Fe2+ [cytosol] + 0.000112 NADP+ [cytosol] + 0.005381 two linked disacharide tetrapeptide murein units (uncrosslinked, middle of chain) [periplasm] + 0.333448 L-Lysine [cytosol] + 0.000223 Heme O [cytosol] + 0.000223 chorismate [cytosol] + 0.214798 L-Proline [cytosol] + 0.001345 two linked disacharide tripeptide murein units (uncrosslinked, middle of chain) [periplasm] + 0.149336 L-Methionine [cytosol] + 0.154187 Glycogen [cytosol] + 0.000223 Siroheme [cytosol] + 0.28742 L-Arginine [cytosol] + 0.000223 Ubiquinol-8 [cytosol] + 0.499149 L-Alanine [cytosol] + 0.209121 GTP [cytosol] + 0.000223 Enterochelin [cytosol] + 0.00118 cardiolipin (tetraoctadec-11-enoyl, n-C18:1) [periplasm] + 54.12 ATP [cytosol] + 0.234232 L-Aspartate [cytosol] + 0.024805 dTTP [cytosol] + 0.246506 L-Threonine [cytosol] + 0.001787 NAD+ [cytosol] + 0.088988 L-Cysteine [cytosol] + 0.00229 cardiolipin (tetrahexadec-9-enoyl, n-C16:1) [periplasm] + 0.024805 dATP [cytosol] + 4.5e-05 NADH [cytosol] + 0.000335 NADPH [cytosol] => 53.9459 Phosphate [cytosol] + 53.95 H+ [cytosol] + 53.95 ADP [cytosol] + 0.749831 Diphosphate [cytosol]

2. E. coli biomass objective function (iJO1366) - core - with 53.95 GAM estimate
   0.000223 Pyridoxal 5'-phosphate [cytosol] + 0.000323 nickel [cytosol] + 48.6015 H2O [cytosol] + 0.005205 Chloride [cytosol] + 0.000223 5,6,7,8-Tetrahydrofolate [cytosol] + 2.5e-05 Co2+ [cytosol] + 0.153686 L-Methionine [cytosol] + 0.137896 L-Tyrosine [cytosol] + 0.045946 phosphatidylethanolamine (dihexadecanoyl, n-C16:0) [periplasm] + 0.02106 phosphatidylethanolamine (dihexadec-9enoyl, n-C16:1) [periplasm] + 0.000223 S-Adenosyl-L-methionine [cytosol] + 0.019456 KDO(2)-lipid IV(A) [extracellular space] + 0.027017 dCTP [cytosol] + 0.005205 Calcium [cytosol] + 2e-06 Biotin [cytosol] + 0.004338 Sulfate [cytosol] + 0.056843 L-Tryptophan [cytosol] + 0.000223 FAD [cytosol] + 0.000223 10-Formyltetrahydrofolate [cytosol] + 0.000122 bis-molybdopterin guanine dinucleotide [cytosol] + 0.290529 L-Isoleucine [cytosol] + 0.027017 dGTP [cytosol] + 0.017868 phosphatidylethanolamine (dihexadecanoyl, n-C16:0) [cytosol] + 0.00026 [4Fe-4S] iron-sulfur cluster [cytosol] + 2.6e-05 [2Fe-2S] iron-sulfur cluster [cytosol] + 0.001831 NAD+ [cytosol] + 0.013894 two disacharide linked murein units, pentapeptide crosslinked tetrapeptide (A2pm->D-ala) (middle of chain) [periplasm] + 0.000223 Thiamine diphosphate [cytosol] + 0.000709 Cu2+ [cytosol] + 0.000691 Mn2+ [cytosol] + 0.000341 Zinc [cytosol] + 0.26316 L-Glutamate [cytosol] + 0.241055 L-Asparagine [cytosol] + 0.000223 2-Octaprenyl-6-hydroxyphenol [cytosol] + 0.000223 Riboflavin [cytosol] + 0.008675 magnesium [cytosol] + 7e-06 Molybdate [cytosol] + 0.195193 potassium [cytosol] + 0.185265 L-Phenylalanine [cytosol] + 0.000223 Siroheme [cytosol] + 0.026166 dTTP [cytosol] + 0.215792 L-Serine [cytosol] + 0.450531 L-Leucine [cytosol] + 0.000223 5,10-Methylenetetrahydrofolate [cytosol] + 0.007808 Fe3+ [cytosol] + 0.423162 L-Valine [cytosol] + 0.054154 phosphatidylethanolamine (dihexadec-9enoyl, n-C16:1) [cytosol] + 0.000576 CoA [cytosol] + 0.013013 Ammonium [cytosol] + 5.5e-05 Undecaprenyl diphosphate [cytosol] + 0.144104 UTP [cytosol] + 0.000223 Protoheme [cytosol] + 0.612638 Glycine [cytosol] + 0.133508 CTP [cytosol] + 0.006715 Fe2+ [cytosol] + 0.000447 NADP+ [cytosol] + 0.343161 L-Lysine [cytosol] + 0.221055 L-Proline [cytosol] + 0.26316 L-Glutamine [cytosol] + 0.295792 L-Arginine [cytosol] + 0.513689 L-Alanine [cytosol] + 0.215096 GTP [cytosol] + 54.1248 ATP [cytosol] + 0.241055 L-Aspartate [cytosol] + 0.094738 L-Histidine [cytosol] + 0.253687 L-Threonine [cytosol] + 0.09158 L-Cysteine [cytosol] + 0.026166 dATP [cytosol] => 53.9457 Phosphate [cytosol] + 53.95 H+ [cytosol] + 53.95 ADP [cytosol] + 0.773903 Diphosphate [cytosol]

3. nucleoside-triphosphatase (UTP), EC 3.1.3.2, 3.6.1.15, 3.6.1.39
   UTP + H2O => UDP + H+ + Phosphate  (cytosol)
   Genes: ntpd2 or ntpd

4. glucosyltransferase III (LPS core synthesis)
   glucosyl-galactosyl-glucosyl-inner core oligosaccharide lipid A + UDPglucose => glucosyl-glucosyl-galactosyl-glucosyl-inner core oligosaccharide lipid A + UDP + H+  (cytosol)
   Genes: ECO26_4973

5. URFGTT, EC 2.1.1.163, 2.1.1.201
   2-Octaprenyl-6-methoxy-1,4-benzoquinone + S-Adenosyl-L-methionine => 2-Octaprenyl-3-methyl-6-methoxy-1,4-benzoquinone + S-Adenosyl-L-homocysteine + H+  (cytosol)
   Genes: ECO26_4752

6. L-sorbosone dehydrogenase
   NADP+ + D-Sorbitol 6-phosphate => Sorbose 1-phosphate + H+ + NADPH  (cytosol)
   Genes: ECO26_5126

7. glycerol-3-phosphate cytidylyltransferase, EC 2.7.7.39
   CTP + Glycerol 3-phosphate + H+ => Diphosphate + CDPglycerol  (cytosol)
   Genes: ECO26_0260

8. raffinose hydrolyzing enzyme, EC 3.2.1.26
   H2O + Raffinose => Melibiose + D-Fructose  (cytosol)
   Genes: ECO26_3423

9. (S)-Malate:(acceptor) oxidoreductase, EC 1.1.5.4
   FAD + L-Malate => FADH2 + Oxaloacetate  (cytosol)
   Genes: ECO26_3137

10. S-adenosylmethione:2-demethylmenaquinone methyltransferase
   2-Demethylmenaquinone 8 + S-Adenosyl-L-methionine => S-Adenosyl-L-homocysteine + H+ + Menaquinone 8  (cytosol)
   Genes: ECO26_4752

11. cellobiose transport via PEP:Pyr PTS
   Phosphoenolpyruvate [cytosol] + cellobiose [extracellular space] => Pyruvate [periplasm] + 6-Phospho-beta-D-glucosyl-(1,4)-D-glucose [cytosol]
   Genes: ECO26_2139

12. beta-fructofuranosidase
   H2O + Sucrose 6-phosphate => D-Fructose + D-Glucose 6-phosphate  (cytosol)
   Genes: ECO26_3423

Genes: ntpd2, ntpd, ECO26_4973, ECO26_4752, ECO26_5126, ECO26_0260, ECO26_3423, ECO26_3137, ECO26_2139